Arginine and proline metabolism in an organism or community that the file does not name
Subsystem of GCF_016027455.1 (allons42/eBiota), a genome-scale metabolic model of an organism or community that the file does not name. It holds 43 reactions and 44 genes.
The model file names no subsystems; reactions are grouped by the subsystem or pathway that their identifiers have in BiGG, VMH, KEGG or MetaCyc, so a group may be only a fragment of its pathway.

1. Acetylornithine deacetylase (ACODA), EC 3.5.1.16
   N2-Acetyl-L-ornithine + H2O → Acetate + Ornithine  (cytosol)
   Genes: WP_006026127.1

2. Ornithine carbamoyltransferase (OCBT), EC 2.1.3.3
   Carbamoyl phosphate + Ornithine ⇌ L-Citrulline + H+ + Phosphate  (cytosol)
   Genes: WP_006026726.1 or WP_009911459.1

3. Argininosuccinate synthase (ARGSS), EC 6.3.4.5
   L-Aspartate + ATP + L-Citrulline → AMP + N(omega)-(L-Arginino)succinate + H+ + Diphosphate  (cytosol)
   Genes: WP_006024271.1

4. Argininosuccinate lyase (ARGSL), EC 4.3.2.1
   N(omega)-(L-Arginino)succinate ⇌ L-Arginine + Fumarate  (cytosol)
   Genes: WP_006024271.1 or WP_006029669.1 or WP_009911595.1

5. Arginine decarboxylase (ARGDC), EC 4.1.1.19
   L-Arginine + H+ → Agmatine + CO2  (cytosol)
   Genes: WP_006024902.1

6. Agmatinase (AGMT), EC 3.5.3.11
   Agmatine + H2O → Putrescine + Urea  (cytosol)
   Genes: WP_006028532.1

7. Putrescine Transaminase (PTRCTA), EC 2.6.1.82
   2-Oxoglutarate + Putrescine → 4-Aminobutanal + L-Glutamate  (cytosol)

8. Aminobutyraldehyde dehydrogenase (ABUTD), EC 1.2.1.3
   4-Aminobutanal + H2O + Nicotinamide adenine dinucleotide → 4-Aminobutanoate + 2 H+ + Nicotinamide adenine dinucleotide - reduced  (cytosol)
   Genes: WP_006024023.1 or WP_009917540.1

9. 4-aminobutyrate transaminase (ABTA), EC 2.6.1.19
   4-Aminobutanoate + 2-Oxoglutarate → L-Glutamate + Succinic semialdehyde  (cytosol)
   Genes: WP_006029023.1 or WP_006029692.1

10. N-acetylglutamate synthase (ACGS), EC 2.3.1.1
   Acetyl-CoA + L-Glutamate → N-Acetyl-L-glutamate + Coenzyme A + H+  (cytosol)
   Genes: WP_009913001.1 or WP_009913672.1

11. Acetylglutamate kinase (ACGK), EC 2.7.2.8
   N-Acetyl-L-glutamate + ATP → N-Acetyl-L-glutamyl 5-phosphate + ADP  (cytosol)
   Genes: WP_006024127.1

12. N-acetyl-g-glutamyl-phosphate reductase (AGPR), EC 1.2.1.38
   N-Acetyl-L-glutamate 5-semialdehyde + Nicotinamide adenine dinucleotide phosphate + Phosphate ⇌ N-Acetyl-L-glutamyl 5-phosphate + H+ + Nicotinamide adenine dinucleotide phosphate - reduced  (cytosol)
   Genes: WP_009916070.1

13. Acetylornithine transaminase (ACOTA), EC 2.6.1.11
   N2-Acetyl-L-ornithine + 2-Oxoglutarate ⇌ N-Acetyl-L-glutamate 5-semialdehyde + L-Glutamate  (cytosol)
   Genes: WP_006024835.1 or WP_006025851.1

14. N-acetylornithine deacetylase (NACODA)
   N-Acetyl-L-glutamate 5-semialdehyde + H2O → Acetate + L-Glutamate 5-semialdehyde  (cytosol)
   Genes: WP_006026127.1

15. L-glutamate 5-semialdehyde dehydratase (spontaneous) (G5SADs)
   L-Glutamate 5-semialdehyde → 1-Pyrroline-5-carboxylate + H+ + H2O  (cytosol)
   Genes: none (spontaneous)

16. 1-pyrroline-5-carboxylate dehydrogenase (P5CD), EC 1.5.1.12
   1-Pyrroline-5-carboxylate + 2 H2O + Nicotinamide adenine dinucleotide → L-Glutamate + H+ + Nicotinamide adenine dinucleotide - reduced  (cytosol)
   Genes: WP_006023925.1

17. Glutamate 5-kinase (GLU5K), EC 2.7.2.11
   ATP + L-Glutamate → ADP + L-Glutamate 5-phosphate  (cytosol)
   Genes: WP_006025187.1

18. Glutamate-5-semialdehyde dehydrogenase (G5SD), EC 1.2.1.41
   L-Glutamate 5-phosphate + H+ + Nicotinamide adenine dinucleotide phosphate - reduced → L-Glutamate 5-semialdehyde + Nicotinamide adenine dinucleotide phosphate + Phosphate  (cytosol)
   Genes: WP_080594952.1

19. 2-keto-4-methylthiobutyrate transamination (UNK3), EC 2.6.1.5, 2.6.1.57
   L-Glutamate + 2-keto-4-methylthiobutyrate → 2-Oxoglutarate + L-Methionine  (cytosol)
   Genes: WP_006027048.1 or WP_006027522.1 or WP_006028481.1

20. Ornithine transaminase (ORNTA), EC 2.6.1.13
   2-Oxoglutarate + Ornithine → L-Glutamate + L-Glutamate 5-semialdehyde  (cytosol)
   Genes: WP_006024835.1

21. Succinylornithine transaminase (SOTA), EC 2.6.1.81
   2-Oxoglutarate + N2-Succinyl-L-ornithine → L-Glutamate + N2-Succinyl-L-glutamate 5-semialdehyde  (cytosol)
   Genes: WP_006025851.1

22. Succinylglutamic semialdehyde dehydrogenase (SGSAD), EC 1.2.1.71
   H2O + Nicotinamide adenine dinucleotide + N2-Succinyl-L-glutamate 5-semialdehyde → 2 H+ + Nicotinamide adenine dinucleotide - reduced + N2-Succinyl-L-glutamate  (cytosol)
   Genes: WP_006025854.1

23. Succinylglutamate desuccinylase (SGDS), EC 3.5.1.96
   H2O + N2-Succinyl-L-glutamate → L-Glutamate + Succinate  (cytosol)
   Genes: WP_006025856.1

24. Pyrroline-5-carboxylate reductase (P5CR), EC 1.5.1.2
   1-Pyrroline-5-carboxylate + 2 H+ + Nicotinamide adenine dinucleotide phosphate - reduced → Nicotinamide adenine dinucleotide phosphate + L-Proline  (cytosol)
   Genes: WP_006025344.1

25. Proline dehydrogenase (PROD2), EC 1.5.99.8
   Flavin adenine dinucleotide oxidized + L-Proline → 1-Pyrroline-5-carboxylate + Flavin adenine dinucleotide reduced + H+  (cytosol)
   Genes: WP_006023925.1

26. Succinate-semialdehyde dehydrogenase (NAD) (SSALx), EC 1.2.1.24
   H2O + Nicotinamide adenine dinucleotide + Succinic semialdehyde → 2 H+ + Nicotinamide adenine dinucleotide - reduced + Succinate  (cytosol)
   Genes: WP_006026007.1 or WP_006029024.1

27. Succinate-semialdehyde dehydrogenase (NADP) (SSALy), EC 1.2.1.79
   H2O + Nicotinamide adenine dinucleotide phosphate + Succinic semialdehyde → 2 H+ + Nicotinamide adenine dinucleotide phosphate - reduced + Succinate  (cytosol)
   Genes: WP_006026007.1 or WP_006026922.1 or WP_006029024.1 or WP_009914293.1

28. Spermidine synthase (SPMS), EC 2.5.1.16
   S-Adenosylmethioninamine + Putrescine → 5-Methylthioadenosine + H+ + Spermidine  (cytosol)
   Genes: WP_006025236.1

29. Methylthioadenosine nucleosidase (MTAN), EC 3.2.2.9
   5-Methylthioadenosine + H2O → 5-Methylthio-D-ribose + Adenine  (cytosol)
   Genes: WP_006026483.1

30. 5-methylthioribose kinase (MTRK), EC 2.7.1.100
   5-Methylthio-D-ribose + ATP → ADP + H+ + 5-Methylthio-5-deoxy-D-ribose 1-phosphate  (cytosol)

31. 5-methylthioribose-1-phosphate isomerase (MTRI), EC 5.3.1.23
   5-Methylthio-5-deoxy-D-ribose 1-phosphate ⇌ 5-Methylthio-5-deoxy-D-ribulose 1-phosphate  (cytosol)

32. 5-Methylthio-5-deoxy-D-ribulose 1-phosphate dehydratase (MDRPD), EC 4.2.1.109
   5-Methylthio-5-deoxy-D-ribulose 1-phosphate → H2O + 2,3-diketo-5-methylthio-1-phosphopentane  (cytosol)

33. 2,3-diketo-5-methylthio-1-phosphopentane degradation reaction (DKMPPD3)
   3 H2O + 2 Nicotinamide adenine dinucleotide + 2,3-diketo-5-methylthio-1-phosphopentane → Formate + 4 H+ + 2 Nicotinamide adenine dinucleotide - reduced + Phosphate + 2-keto-4-methylthiobutyrate  (cytosol)

34. L Arginine pyruvate transaminase (ARUH), EC 2.6.1.84
   L-Arginine + Pyruvate ⇌ L-Alanine + 2-Oxoarginine  (cytosol)

35. Oxoarginine decarboxylase (OARGDC), EC 4.1.1.75
   H+ + 2-Oxoarginine → CO2 + 4-Guanidinobutanal  (cytosol)

36. 4 Guanidinobutanoate (GDBTALDH), EC 1.2.1.54
   H2O + Nicotinamide adenine dinucleotide + 4-Guanidinobutanal → 2 H+ + Nicotinamide adenine dinucleotide - reduced + 4 Guanidinobutanoate  (cytosol)
   Genes: WP_009914407.1

37. 4-Guanidinobutanoate amidinohydrolase (GUDBUTNAH), EC 3.5.3.7
   H2O + 4 Guanidinobutanoate → 4-Aminobutanoate + Urea  (cytosol)
   Genes: WP_006028964.1

38. Arginine succinyltransferase (AST), EC 2.3.1.109
   L-Arginine + Succinyl-CoA → Coenzyme A + H+ + N2-Succinyl-L-arginine  (cytosol)
   Genes: WP_006025852.1 or WP_009913095.1

39. Succinylarginine dihydrolase (SADH), EC 3.5.3.23
   2 H+ + 2 H2O + N2-Succinyl-L-arginine → CO2 + 2 Ammonium + N2-Succinyl-L-ornithine  (cytosol)
   Genes: WP_006025851.1 or WP_006025855.1

40. Ornithine cyclodeaminase (ORNCD), EC 4.3.1.12
   Ornithine → Ammonium + L-Proline  (cytosol)
   Genes: WP_006027387.1

41. Adenosylmethionine decarboxylase (ADMDC), EC 4.1.1.50
   S-Adenosyl-L-methionine + H+ → S-Adenosylmethioninamine + CO2  (cytosol)

42. Aminopeptidase (pro-gly) (AMPTASEPG)
   H2O + L-Prolinylglycine → Glycine + L-Proline  (cytosol)
   Genes: WP_006024865.1 or WP_006025638.1

43. Carbamoyl-phosphate synthase (glutamine-hydrolysing) (CBPS), EC 6.3.5.5
   2 ATP + L-Glutamine + H2O + Bicarbonate → 2 ADP + Carbamoyl phosphate + L-Glutamate + 2 H+ + Phosphate  (cytosol)
   Genes: WP_006026343.1 or WP_006027154.1 or WP_009911923.1 or (WP_006026343.1 and WP_009911923.1)